Biosynthesis of secondary metabolites - Paenimyroides ceti
KEGG pathway pcet01110
Organism: Paenimyroides ceti (Prokaryotes > Bacteria > Bacteroidota > Paenimyroides)
Genes are placed on KEGG's reference pathway by orthology. The organism may not use every step.
Only part of this genome's gene assignments is listed here.
Class: Pathway map

## Reactions
  L-Glutamate <=> L-Glutamyl-tRNA(Glu). tRNA(Glu) + L-Glutamate + ATP <=> L-Glutamyl-tRNA(Glu) + Diphosphate + AMP (R05578, EC 6.1.1.17). Catalysed by glutamyl-tRNA synthetase: gltX (ACKVMI_10425).
  L-Glutamyl-tRNA(Glu) <=> (S)-4-Amino-5-oxopentanoate. L-Glutamyl-tRNA(Glu) + NADPH + H+ <=> (S)-4-Amino-5-oxopentanoate + tRNA(Glu) + NADP+ (R04109, EC 1.2.1.70). Catalysed by glutamyl-tRNA reductase: hemA (ACKVMI_12245).
  5-Aminolevulinate <=> Porphobilinogen. 2 5-Aminolevulinate <=> Porphobilinogen + 2 H2O (R00036, EC 4.2.1.24). Catalysed by porphobilinogen synthase: hemB (ACKVMI_12215).
  Uroporphyrinogen III <=> Coproporphyrinogen III. Uroporphyrinogen III <=> Coproporphyrinogen III + 4 CO2 (R03197, EC 4.1.1.37). Catalysed by uroporphyrinogen decarboxylase: hemE (ACKVMI_12230).
  Glycine <=> L-Serine. 5,10-Methylenetetrahydrofolate + Glycine + H2O <=> Tetrahydrofolate + L-Serine (R00945, EC 2.1.2.1). Catalysed by glycine hydroxymethyltransferase: glyA (ACKVMI_14805).
  Glycine <=> Ammonia. Glycine + Tetrahydrofolate + NAD+ <=> 5,10-Methylenetetrahydrofolate + Ammonia + CO2 + NADH + H+ (R01221, EC 1.4.1.27). Catalysed by dihydrolipoyl dehydrogenase: lpdA (ACKVMI_00475), lpdA (ACKVMI_06265); glycine cleavage system T protein (aminomethyltransferase): gcvT (ACKVMI_14320).
  GTP <=> 2,5-Diamino-6-(5-phospho-D-ribosylamino)pyrimidin-4(3H)-one. GTP + 4 H2O <=> Formate + 2,5-Diamino-6-(5-phospho-D-ribosylamino)pyrimidin-4(3H)-one + 2 Orthophosphate (R00425, EC 3.5.4.25). Catalysed by 3,4-dihydroxy 2-butanone 4-phosphate synthase / GTP cyclohydrolase II: ribB (ACKVMI_00835).
  D-Ribulose 5-phosphate <=> L-3,4-Dihydroxybutan-2-one 4-phosphate. D-Ribulose 5-phosphate <=> L-3,4-Dihydroxybutan-2-one 4-phosphate + Formate (R07281, EC 4.1.99.12). Catalysed by 3,4-dihydroxy 2-butanone 4-phosphate synthase / GTP cyclohydrolase II: ribB.
  3,4-Dihydroxy-L-phenylalanine <=> 4,5-seco-Dopa. 3,4-Dihydroxy-L-phenylalanine + Oxygen <=> 4,5-seco-Dopa (R08836, EC 1.13.11.-). Catalysed by 4,5-DOPA dioxygenase extradiol: ygiD (ACKVMI_02940).
  L-Methionine <=> S-Adenosyl-L-methionine. Orthophosphate + Diphosphate + S-Adenosyl-L-methionine <=> ATP + L-Methionine + H2O (R00177, EC 2.5.1.6). Catalysed by S-adenosylmethionine synthetase: metK (ACKVMI_00140).
  L-Aspartate <=> 4-Phospho-L-aspartate. ATP + L-Aspartate <=> ADP + 4-Phospho-L-aspartate (R00480, EC 2.7.2.4). Catalysed by bifunctional aspartokinase / homoserine dehydrogenase 1: thrA (ACKVMI_09270).
  (2S,4S)-4-Hydroxy-2,3,4,5-tetrahydrodipicolinate <=> 2,3,4,5-Tetrahydrodipicolinate. 2,3,4,5-Tetrahydrodipicolinate + NAD+ + H2O <=> (2S,4S)-4-Hydroxy-2,3,4,5-tetrahydrodipicolinate + NADH + H+ (R04198, EC 1.17.1.8). Catalysed by 4-hydroxy-tetrahydrodipicolinate reductase: dapB (ACKVMI_01600), dapB (ACKVMI_05600).
  (2S,4S)-4-Hydroxy-2,3,4,5-tetrahydrodipicolinate <=> 2,3,4,5-Tetrahydrodipicolinate. 2,3,4,5-Tetrahydrodipicolinate + NADP+ + H2O <=> (2S,4S)-4-Hydroxy-2,3,4,5-tetrahydrodipicolinate + NADPH + H+ (R04199, EC 1.17.1.8). Catalysed by 4-hydroxy-tetrahydrodipicolinate reductase: dapB.
  2-Dehydro-3-deoxy-D-arabino-heptonate 7-phosphate <=> 3-Dehydroquinate. 2-Dehydro-3-deoxy-D-arabino-heptonate 7-phosphate <=> 3-Dehydroquinate + Orthophosphate (R03083, EC 4.2.3.4). Catalysed by 3-dehydroquinate synthase: aroB (ACKVMI_02765).
  L-Glutamine <=> Carbamoyl phosphate. 2 ATP + L-Glutamine + HCO3- + H2O <=> 2 ADP + Orthophosphate + L-Glutamate + Carbamoyl phosphate (R00575, EC 6.3.5.5). Catalysed by carbamoyl-phosphate synthase large subunit: carB (ACKVMI_13855).
  3-Methyl-2-oxobutanoic acid <=> 2-Dehydropantoate. 5,10-Methylenetetrahydrofolate + 3-Methyl-2-oxobutanoic acid + H2O <=> Tetrahydrofolate + 2-Dehydropantoate (R01226, EC 2.1.2.11). Catalysed by 3-methyl-2-oxobutanoate hydroxymethyltransferase: panB (ACKVMI_14000).
  L-Aspartate <=> beta-Alanine. L-Aspartate <=> beta-Alanine + CO2 (R00489, EC 4.1.1.11). Catalysed by aspartate 1-decarboxylase: panD (ACKVMI_09720).
  L-Aspartate 4-semialdehyde <=> L-Homoserine. L-Homoserine + NAD+ <=> L-Aspartate 4-semialdehyde + NADH + H+ (R01773, EC 1.1.1.3). Catalysed by bifunctional aspartokinase / homoserine dehydrogenase 1: thrA.
  L-Aspartate 4-semialdehyde <=> L-Homoserine. L-Homoserine + NADP+ <=> L-Aspartate 4-semialdehyde + NADPH + H+ (R01775, EC 1.1.1.3). Catalysed by bifunctional aspartokinase / homoserine dehydrogenase 1: thrA.
  Phenylpyruvate <=> L-Phenylalanine. L-Phenylalanine + 2-Oxoglutarate <=> Phenylpyruvate + L-Glutamate (R00694, EC 2.6.1.1). Catalysed by aspartate aminotransferase: ACKVMI_06315.
  Acetyl-CoA <=> Malonyl-CoA. ATP + Acetyl-CoA + HCO3- <=> ADP + Orthophosphate + Malonyl-CoA (R00742, EC 6.4.1.2). Catalysed by acetyl-CoA carboxylase, biotin carboxylase subunit: accC (ACKVMI_11155); acetyl-CoA carboxylase carboxyl transferase subunit beta: accD (ACKVMI_07560).
  Acetate <=> Acetyl-CoA. ATP + Acetate + CoA <=> AMP + Diphosphate + Acetyl-CoA (R00235, EC 6.2.1.1). Catalysed by acetyl-CoA synthetase: acs (ACKVMI_00745).
  L-Aspartate <=> Oxaloacetate. L-Aspartate + 2-Oxoglutarate <=> Oxaloacetate + L-Glutamate (R00355, EC 2.6.1.1). Catalysed by aspartate aminotransferase: ACKVMI_06315.
  Oxaloacetate <=> Phosphoenolpyruvate. ATP + Oxaloacetate <=> ADP + Phosphoenolpyruvate + CO2 (R00341, EC 4.1.1.49). Catalysed by phosphoenolpyruvate carboxykinase (ATP): pckA (ACKVMI_08445).
  Pyruvate <=> Phosphoenolpyruvate. ATP + Pyruvate <=> ADP + Phosphoenolpyruvate (R00200, EC 2.7.1.40). Catalysed by pyruvate kinase: pyk (ACKVMI_09925).
  Pyruvate <=> Acetyl-CoA. Pyruvate + CoA + NAD+ <=> Acetyl-CoA + CO2 + NADH + H+ (R00209, EC 1.2.1.104). Catalysed by pyruvate dehydrogenase E1 component subunit alpha: pdhA (ACKVMI_08420); dihydrolipoyl dehydrogenase: lpdA.
  L-Tyrosine <=> 3-(4-Hydroxyphenyl)pyruvate. L-Tyrosine + 2-Oxoglutarate <=> 3-(4-Hydroxyphenyl)pyruvate + L-Glutamate (R00734, EC 2.6.1.1). Catalysed by aspartate aminotransferase: ACKVMI_06315.
  2-Oxoglutarate <=> Succinyl-CoA. 2-Oxoglutarate + CoA + NAD+ <=> Succinyl-CoA + CO2 + NADH + H+ (R08549, EC 1.2.1.105). Catalysed by dihydrolipoyl dehydrogenase: lpdA; 2-oxoglutarate dehydrogenase E2 component (dihydrolipoamide succinyltransferase): odhB (ACKVMI_08100).
  Uroporphyrinogen I <=> Coproporphyrinogen I. Uroporphyrinogen I <=> Coproporphyrinogen I + 4 CO2 (R04972, EC 4.1.1.37). Catalysed by uroporphyrinogen decarboxylase: hemE.
  Ammonia <=> L-Glutamine. L-Glutamine + H2O <=> L-Glutamate + Ammonia (R00256, EC 6.3.5.5). Catalysed by carbamoyl-phosphate synthase large subunit: carB.
  L-Ornithine <=> L-Glutamate 5-semialdehyde. L-Ornithine + 2-Oxoglutarate <=> L-Glutamate 5-semialdehyde + L-Glutamate (R00667, EC 2.6.1.13). Catalysed by ornithine--oxo-acid transaminase: rocD (ACKVMI_14425).
  D-Glyceraldehyde 3-phosphate + Sedoheptulose 7-phosphate <=> D-Erythrose 4-phosphate + D-Fructose 6-phosphate. Sedoheptulose 7-phosphate + D-Glyceraldehyde 3-phosphate <=> D-Erythrose 4-phosphate + D-Fructose 6-phosphate (R08575, EC 2.2.1.2). Catalysed by transaldolase: fsa (ACKVMI_03170).
  2-Oxoadipate <=> Glutaryl-CoA. 2-Oxoadipate + CoA + NAD+ <=> Glutaryl-CoA + CO2 + NADH + H+ (R01933, EC 1.2.1.-). Catalysed by dihydrolipoyl dehydrogenase: lpdA; 2-oxoglutarate dehydrogenase E2 component (dihydrolipoamide succinyltransferase): odhB.
  Chlortetracycline <=> 11a-Hydroxy-7-chlortetracycline. Chlortetracycline + NADPH + H+ + Oxygen <=> 11a-Hydroxy-7-chlortetracycline + NADP+ + H2O (R11526, EC 1.14.13.231). Catalysed by tetracycline 11a-monooxygenase, tetracycline resistance protein: tet(X) (ACKVMI_08895).
  (S)-Malate <=> Fumarate. (S)-Malate <=> Fumarate + H2O (R01082, EC 4.2.1.2). Catalysed by fumarate hydratase, class II: fumC (ACKVMI_06715).
  Succinate <=> Succinyl-CoA. ATP + Succinate + CoA <=> ADP + Orthophosphate + Succinyl-CoA (R00405, EC 6.2.1.5). Catalysed by succinyl-CoA synthetase alpha subunit: sucD (ACKVMI_04080); succinyl-CoA synthetase beta subunit: sucC (ACKVMI_14530).
  Xanthosine 5'-phosphate <=> Xanthine. Xanthosine 5'-phosphate + Diphosphate <=> Xanthine + 5-Phospho-alpha-D-ribose 1-diphosphate (R02142, EC 2.4.2.8). Catalysed by hypoxanthine phosphoribosyltransferase: hpt (ACKVMI_13400).
  5'-Phosphoribosyl-N-formylglycinamide <=> 2-(Formamido)-N1-(5'-phosphoribosyl)acetamidine. ATP + 5'-Phosphoribosyl-N-formylglycinamide + L-Glutamine + H2O <=> ADP + Orthophosphate + 2-(Formamido)-N1-(5'-phosphoribosyl)acetamidine + L-Glutamate (R04463, EC 6.3.5.3). Catalysed by phosphoribosylformylglycinamidine synthase: purL (ACKVMI_00185).
  1-(5'-Phosphoribosyl)-5-amino-4-(N-succinocarboxamide)-imidazole <=> 1-(5'-Phosphoribosyl)-5-amino-4-imidazolecarboxamide. 1-(5'-Phosphoribosyl)-5-amino-4-(N-succinocarboxamide)-imidazole <=> Fumarate + 1-(5'-Phosphoribosyl)-5-amino-4-imidazolecarboxamide (R04559, EC 4.3.2.2). Catalysed by adenylosuccinate lyase: purB (ACKVMI_04520).
  Enzyme N6-(dihydrolipoyl)lysine + NAD+ <=> Enzyme N6-(lipoyl)lysine + NADH + H+ (R07618, EC 1.8.1.4). Catalysed by dihydrolipoyl dehydrogenase: lpdA.
